One subsystem of Pelethenecus_faecipullorum_corn_gapFilled_adapted (ParkinsonLab/Chicken_microbiome), a genome-scale metabolic model of an organism or community that the file does not name: 8 reactions and 4 genes.

1. 1-Deoxy-D-xylulose-5-phosphate pyruvate-lyase (carboxylating), EC 2.2.1.7, 4.1.3.37
   H+ + Pyruvate + Glyceraldehyde3-phosphate → CO2 + 1-deoxy-D-xylulose5-phosphate  (cytosol)
   Genes: k141_100_5766_7586

2. 1-Deoxy-D-xylulose-5-phosphate isomeroreductase, EC 1.1.1.267
   NADP + 2-C-methyl-D-erythritol4-phosphate ⇌ H+ + NADPH + 1-deoxy-D-xylulose5-phosphate  (cytosol)
   Genes: k141_123_55544_54432

3. 2C-methyl-D-erythritol 2,4 cyclodiphosphate dehydratase, EC 1.17.7.3
   H+ + NADH + 2-C-methyl-D-erythritol2-4-cyclodiphosphate → H2O + NAD + 1-Hydroxy-2-methyl-2-butenyl 4-diphosphate  (cytosol)
   Genes: k141_100_46685_45645

4. isopentenyl-diphosphate:NAD(P)+ oxidoreductase, EC 1.17.7.4, 1.17.1.2
   H+ + NADPH + 1-Hydroxy-2-methyl-2-butenyl 4-diphosphate → H2O + NADP + Isopentenyldiphosphate  (cytosol)
   Genes: k141_100_8601_7753

5. dimethyallyl diphosphate:NADP+ oxidoreductase, EC 1.17.7.4, 1.17.1.2
   H+ + NADPH + 1-Hydroxy-2-methyl-2-butenyl 4-diphosphate → H2O + NADP + DMAPP  (cytosol)
   Genes: k141_100_8601_7753

6. 1-hydroxy-2-methyl-2-(E)-butenyl 4-diphosphate reductase (dmpp), EC 1.17.7.4, 1.17.1.2
   H2O + NAD + DMAPP → H+ + NADH + 1-Hydroxy-2-methyl-2-butenyl 4-diphosphate  (cytosol)
   Genes: k141_100_8601_7753

7. isopentenyl-diphosphate:NAD+ oxidoreductase, EC 1.17.7.4, 1.17.1.2
   H+ + NADH + 1-Hydroxy-2-methyl-2-butenyl 4-diphosphate → H2O + NAD + Isopentenyldiphosphate  (cytosol)
   Genes: k141_100_8601_7753

8. (E)-4-hydroxy-3-methylbut-2-enyl-diphosphate synthase, EC 1.17.7.3
   2 H+ + 2-C-methyl-D-erythritol2-4-cyclodiphosphate + 2 Reducedferredoxin → H2O + 1-Hydroxy-2-methyl-2-butenyl 4-diphosphate + 2 Oxidizedferredoxin  (cytosol)
   Genes: k141_100_46685_45645

Genes: k141_100_5766_7586, k141_123_55544_54432, k141_100_8601_7753, k141_100_46685_45645

Subsystem: methylerythritol phosphate pathway I